# Naphthalene degradation - Geobacter sulfurreducens KN400
KEGG pathway gsk00626
Organism: Geobacter sulfurreducens KN400 (Prokaryotes > Bacteria > Thermodesulfobacteriota > Geobacter)
Derived from the reference map by orthology, which does not show that the pathway is active here.
Class: Metabolism > Xenobiotics biodegradation and metabolism

[Reactions]
* 1-Hydroxymethylnaphthalene => 1-Naphthaldehyde. 1-Hydroxymethylnaphthalene + NAD+ <=> 1-Naphthaldehyde + NADH + H+ (R06917, EC 1.1.1.1). Catalysed by alcohol dehydrogenase, propanol-preferring: KN400_0551.
* (2-Naphthyl)methanol => 2-Naphthaldehyde. (2-Naphthyl)methanol + NAD+ <=> 2-Naphthaldehyde + NADH + H+ (R06927, EC 1.1.1.1). Catalysed by alcohol dehydrogenase, propanol-preferring: KN400_0551.
